# Cardiolipin Biosynthesis CL(8:0/19:0/a-21:0/22:0) (SMP0327793)

Organism: Mus musculus
Category: Metabolite Pathway / Metabolic

## Summary
Cardiolipin (CL) is an important component of the inner mitochondrial membrane where it constitutes about 20% of the total lipid composition. It is essential for the optimal function of numerous enzymes that are involved in mitochondrial energy metabolism (Wikipedia). Cardiolipin biosynthesis occurs mainly in the mitochondria, but there also exists an alternative synthesis route for CDP-diacylglycerol that takes place in the endoplasmic reticulum. This second route may supplement this pathway. All membrane-localized enzymes are coloured dark green in the image. First, dihydroxyacetone phosphate (or glycerone phosphate) from glycolysis is used by the cytosolic enzyme glycerol-3-phosphate dehydrogenase [NAD(+)] to synthesize sn-glycerol 3-phosphate. Second, the mitochondrial outer membrane enzyme glycerol-3-phosphate acyltransferase esterifies an acyl-group to the sn-1 position of sn-glycerol 3-phosphate to form 1-acyl-sn-glycerol 3-phosphate (lysophosphatidic acid or LPA). Third, the enzyme 1-acyl-sn-glycerol-3-phosphate acyltransferase converts LPA into phosphatidic acid (PA or 1,2-diacyl-sn-glycerol 3-phosphate) by esterifying an acyl-group to the sn-2 position of the glycerol backbone. PA is then transferred to the inner mitochondrial membrane to continue cardiolipin synthesis. Fourth, magnesium-dependent phosphatidate cytidylyltransferase catalyzes the conversion of PA into CDP-diacylglycerol. Fifth, CDP-diacylglycerol--glycerol-3-phosphate 3-phosphatidyltransferase synthesizes phosphatidylglycerophosphate (PGP). Sixth, phosphatidylglycerophosphatase and protein-tyrosine phosphatase dephosphorylates PGP to form phosphatidylglycerol (PG). Last, cardiolipin synthase catalyzes the synthesis of cardiolipin by transferring a phosphatidyl group from a second CDP-diacylglycerol to PG. It requires a divalent metal cation cofactor.

## References
PMID 3027100, PMID 3755721, PMID 3015943, PMID 1721057, PMID 16682971, PMID 16141072